Beta-alanine metabolism in Homo sapiens
Subsystem of blankName (saracardoso/Metabolic_Models), a genome-scale metabolic model of Homo sapiens. It holds 13 reactions and 19 genes.

1. MAR04078, EC 1.5.3.17
   H2O + O2 + spermine => 3-amino-propanal + H2O2 + spermidine  (cytosol)
   Genes: SMOX
   KEGG R09076

2. MAR04079, EC 1.2.1.3
   3-amino-propanal + H2O + NADP+ => beta-alanine + 2 H+ + NADPH  (cytosol)
   Genes: ALDH3A2 or ALDH2 or ALDH1B1 or ALDH9A1 or ALDH7A1 Closed in the default model.

3. MAR04425, EC 6.3.2.11
   ATP + beta-alanine + histidine => AMP + carnosine + H+ + PPi  (cytosol)
   Genes: CARNS1
   Evidence: PMID 448355, 487087
   KEGG R01164; MetaNetX MNXR105319, MNXR106848

4. MAR04427, EC 3.4.13.3, 3.4.13.20
   carnosine + H2O => beta-alanine + histidine  (cytosol)
   Genes: CNDP2 or CNDP1
   Evidence: PMID 2334521, 4026801
   KEGG R01166; MetaNetX MNXR100638, MNXR106849

5. MAR07993, EC 1.2.1.3
   3-amino-propanal + H2O + NAD+ => beta-alanine + 2 H+ + NADH  (cytosol)
   Genes: ALDH3A2 or ALDH2 or ALDH1B1 or ALDH9A1 or ALDH7A1
   MetaNetX MNXR95891

6. MAR07991
   H2O + O2 + spermidine => 1,3-diaminopropane + 4-aminobutanal + H2O2  (cytosol)
   KEGG R01914; MetaNetX MNXR104481

7. MAR07992, EC 1.4.3.6, 1.4.3.21, 1.4.3.22
   1,3-diaminopropane + H2O + O2 => 3-amino-propanal + H+ + H2O2 + NH3  (cytosol)
   Genes: AOC1 or AOC3 or AOC2
   MetaNetX MNXR94687 Closed in the default model.

8. 1, 3-Diaminopropane:Oxygen Oxidoreductase (Deaminating), EC 1.4.3.6
   1,3-diaminopropane + H2O + O2 => 3-amino-propanal + H2O2 + NH4+  (cytosol)
   Genes: AOC1 or AOC3 or AOC2
   Evidence: PMID 15035803, 8920635, 9653080
   MetaNetX MNXR94687 Closed in the default model.

9. MAR04689
   4-aminobutanal + H2O + NAD+ => 4-aminobutyrate + 2 H+ + NADH  (cytosol)
   Genes: ALDH9A1
   KEGG R02549; MetaNetX MNXR95191

10. MAR04174, EC 4.1.1.11, 4.1.1.15
   aspartate + H+ => beta-alanine + CO2  (cytosol)
   Genes: GAD1 or GAD2
   Evidence: PMID 10411630, 12887686, 1516767, 2878977, 6387051, 6707648
   KEGG R00489; MetaNetX MNXR96077 Closed in the default model.

11. MAR04330, EC 2.6.1.55, 2.6.1.19
   3-oxopropanoate + glutamate <=> AKG + beta-alanine  (mitochondria)
   Genes: ABAT
   Evidence: PMID 10447691, 23842, 3113494, 3132542, 4154214, 4719123, 7851425
   KEGG R00908; MetaNetX MNXR95862

12. MAR04347, EC 3.5.1.6
   3-ureidopropionate + H+ + H2O => beta-alanine + CO2 + NH3  (cytosol)
   Genes: UPB1
   Evidence: PMID 10542323, 15638804, 3678231
   KEGG R00905; MetaNetX MNXR96347 Closed in the default model.

13. MAR04735, EC 4.2.1.17
   acrylyl-CoA + H2O <=> 3-hydroxypropionyl-CoA  (mitochondria)
   Genes: HADHA and EHHADH and ECHS1
   Evidence: PMID 10671535
   KEGG R03045; MetaNetX MNXR100691